One subsystem of filtered-Reactions.tbl (DriesClose/Validation-PaRMMoSaHN), a genome-scale metabolic model of an organism or community that the file does not name: 19 reactions and 1 gene.

1. Succinyl-CoA:acetyl-CoA C-acyltransferase, EC 2.3.1.9, 2.3.1.16
   CoA + 3-Oxoadipyl-CoA => Acetyl-CoA + Succinyl-CoA  (cytosol)
   Genes: OCPOBL_18985

2. acetyl-CoA:propanoyl-CoA 2-C-acetyltransferase, EC 2.3.1.9, 2.3.1.16
   Acetyl-CoA + Propionyl-CoA <=> CoA + 2-Methylacetoacetyl-CoA  (cytosol)
   Genes: OCPOBL_18985

3. butanoyl-CoA:acetyl-CoA C-butanoyltransferase, EC 2.3.1.9, 2.3.1.16
   Acetyl-CoA + Butyryl-CoA <=> CoA + 3-Oxohexanoyl-CoA  (cytosol)
   Genes: OCPOBL_18985

4. Octanoyl-CoA:acetyl-CoA C-acyltransferase, EC 2.3.1.9, 2.3.1.16
   Acetyl-CoA + Octanoyl-CoA <=> CoA + 3-Oxodecanoyl-CoA  (cytosol)
   Genes: OCPOBL_18985

5. myristoyl-CoA:acetylCoA C-myristoyltransferase, EC 2.3.1.9, 2.3.1.16
   Acetyl-CoA + Myristoyl-CoA <=> CoA + 3-Oxopalmitoyl-CoA  (cytosol)
   Genes: OCPOBL_18985

6. Decanoyl-CoA:acetyl-CoA C-acyltransferase, EC 2.3.1.9, 2.3.1.16
   Acetyl-CoA + Decanoyl-CoA <=> CoA + 3-Oxododecanoyl-CoA  (cytosol)
   Genes: OCPOBL_18985

7. Hexanoyl-CoA:acetyl-CoA C-acyltransferase, EC 2.3.1.9, 2.3.1.16
   Acetyl-CoA + Hexanoyl-CoA <=> CoA + 3-Oxooctanoyl-CoA  (cytosol)
   Genes: OCPOBL_18985

8. rxn03796, EC 2.3.1.9, 2.3.1.16
   CoA + Benzoyl acetyl-CoA <=> H+ + Acetyl-CoA + Benzoyl-CoA  (cytosol)
   Genes: OCPOBL_18985

9. Acyl-CoA:acetyl-CoA C-acyltransferase, EC 2.3.1.9, 2.3.1.16
   Acetyl-CoA + Acyl-CoA <=> CoA + 3-Oxoacyl-CoA  (cytosol)
   Genes: OCPOBL_18985

10. Lauroyl-CoA:acetyl-CoA C-acyltransferase, EC 2.3.1.9, 2.3.1.16
   Acetyl-CoA + Lauroyl-CoA <=> CoA + 3-Oxotetradecanoyl-CoA  (cytosol)
   Genes: OCPOBL_18985

11. rxn07681, EC 2.3.1.9, 2.3.1.16
   Acetyl-CoA + OPC6-CoA <=> CoA + 3-Oxo-OPC8-CoA  (cytosol)
   Genes: OCPOBL_18985

12. rxn07685, EC 2.3.1.9, 2.3.1.16
   Acetyl-CoA + OPC4-CoA <=> CoA + 3-Oxo-OPC6-CoA  (cytosol)
   Genes: OCPOBL_18985

13. rxn07689, EC 2.3.1.9, 2.3.1.16
   Acetyl-CoA + (+)-7-Isojasmonic acid CoA <=> CoA + 3-Oxo-OPC4-CoA  (cytosol)
   Genes: OCPOBL_18985

14. rxn07727, EC 2.3.1.9, 2.3.1.16
   Acetyl-CoA + (4Z,7Z,10Z,13Z,16Z,19Z)-Docosahexaenoyl-CoA <=> CoA + (6Z,9Z,12Z,15Z,18Z,21Z)-3-Oxotetracosahexa-6,9,12,15,18,21-enoyl-CoA  (cytosol)
   Genes: OCPOBL_18985

15. rxn07743, EC 2.3.1.9, 2.3.1.16
   Acetyl-CoA + (4Z,7Z,10Z,13Z,16Z)-Docosapentaenoyl-CoA <=> CoA + (6Z,9Z,12Z,15Z,18Z)-3-Oxotetracosapenta-6,9,12,15,18-enoyl-CoA  (cytosol)
   Genes: OCPOBL_18985

16. 7-methyl-3-oxo-6-octenoyl-CoA:acetyl-CoA C-acyltransferase, EC 2.3.1.9, 2.3.1.16
   CoA + 7-Methyl-3-oxo-6-octenoyl-CoA <=> Acetyl-CoA + 5-Methylhex-4-enoyl-CoA  (cytosol)
   Genes: OCPOBL_18985

17. 3-methylcrotonyl-CoA:acetyl-CoA C-acyltransferase, EC 2.3.1.9, 2.3.1.16
   CoA + 5-Methyl-3-oxo-4-hexenoyl-CoA <=> H+ + Acetyl-CoA + Dimethylacryloyl-CoA  (cytosol)
   Genes: OCPOBL_18985

18. acetyl-CoA C-acyltransferase, putative / 3-ketoacyl-CoA thiolase, putative, EC 2.3.1.9, 2.3.1.16
   CoA + 3alpha,7alpha-Dihydroxy-5beta-24-oxocholestanoyl-CoA => Propionyl-CoA + Chenodeoxyglycocholoyl-CoA  (cytosol)
   Genes: OCPOBL_18985

19. 3-ketoacyl-CoA thiolase, EC 2.3.1.9, 2.3.1.16
   CoA + 3-Oxostearoyl-CoA => H+ + Acetyl-CoA + Palmitoyl-CoA  (cytosol)
   Genes: OCPOBL_18985

Subsystem: androstenedione degradation